Gut microbiome atlas model msp_0021: Pyrimidine metabolism
Organism: Bacteroides xylanisolvens (metagenomic species pangenome msp_0021)
55 reactions.
The model file names no subsystems; reactions are grouped by the subsystem or pathway that their identifiers have in BiGG, VMH, KEGG or MetaCyc, so a group may be only a fragment of its pathway.

1. rxn00107, EC 2.7.4.6
   ATP + 2'-Deoxy-5-hydroxymethylcytidine-5'-diphosphate <-> ADP + 2'-Deoxy-5-hydroxymethylcytidine-5'-triphosphate  (cytosol)

2. ATP:nucleoside-diphosphate phosphatransferase (rxn00117), EC 2.7.4.6
   ATP + UDP <-> ADP + UTP  (cytosol)

3. UTP:cytidine 5'-phosphotransferase (rxn00368), EC 2.7.1.48
   UTP + Cytidine -> UDP + CMP  (cytosol)

4. UTP:ammonia ligase(ADP-forming) (rxn00410), EC 6.3.4.2
   ATP + NH3 + UTP <-> ADP + Phosphate + CTP + 2 H+  (cytosol)

5. CTP pyrophosphohydrolase (rxn00367), EC 3.6.1.8
   H2O + CTP -> PPi + CMP  (cytosol)

6. ATP:nucleoside-diphosphate phosphatransferase (rxn00409), EC 2.7.4.6
   ATP + CDP <-> ADP + CTP  (cytosol)

7. UTP:ammonia ligase(ADP-forming) (rxn00412), EC 6.3.4.2
   H2O + ATP + L-Glutamine + UTP -> ADP + Phosphate + L-Glutamate + CTP + 2 H+  (cytosol)

8. Uridine triphosphate pyrophosphohydrolase (rxn00463), EC 3.6.1.8, 3.6.1.19
   H2O + UTP -> PPi + UMP  (cytosol)

9. ATP:nucleoside-phosphate phosphotransferase (rxn00119), EC 2.7.4.4, 2.7.4.14, 2.7.4.22, 2.7.4.-
   ATP + UMP <-> ADP + UDP  (cytosol)

10. Uridine 5'-monophosphate phosphohydrolase (rxn00708), EC 3.1.3.5, 3.1.3.5
   H2O + UMP -> Phosphate + H+ + Uridine  (cytosol)

11. ATP:uridine 5'-phosphotransferase (rxn00709), EC 2.7.1.48
   ATP + Uridine -> ADP + UMP  (cytosol)

12. Orotidine-5'-phosphate carboxy-lyase (rxn00710), EC 4.1.1.23
   H+ + Orotidylic acid <-> CO2 + UMP  (cytosol)

13. UTP:uridine 5'-phosphotransferase (rxn00712), EC 2.7.1.48
   UTP + Uridine -> UDP + UMP  (cytosol)

14. GTP:uridine 5'-phosphotransferase (rxn00713), EC 2.7.1.48
   GTP + Uridine -> GDP + UMP  (cytosol)

15. ITP:uridine 5'-phosphotransferase (rxn00715), EC 2.7.1.48
   ITP + Uridine -> IDP + UMP  (cytosol)

16. Uridine:orthophosphate ribosyltransferase (rxn01366), EC 2.4.2.2, 2.4.2.3
   Phosphate + H+ + Uridine <-> Uracil + Ribose 1-phosphate  (cytosol)

17. UMP:pyrophosphate phosphoribosyltransferase (rxn00711), EC 2.4.2.9
   Uracil + PRPP -> PPi + UMP  (cytosol)

18. deoxyuridine:orthophosphate 2-deoxy-D-ribosyltransferase (rxn01799), EC 2.4.2.1, 2.4.2.4, 2.4.2.23, 2.4.2.2
   Phosphate + H+ + Deoxyuridine <-> Uracil + deoxyribose-1-phosphate  (cytosol)

19. dGTP:uridine 5'-phosphotransferase (rxn01370), EC 2.7.1.48
   dGTP + Uridine -> UMP + dGDP  (cytosol)

20. dUTP:uridine 5'-phosphotransferase (rxn01679), EC 2.7.1.48
   Uridine + dUTP -> UMP + dUDP  (cytosol)

21. ATP:dTMP phosphotransferase (rxn01517), EC 2.7.4.4, 2.7.4.9
   ATP + dUMP <-> ADP + dUDP  (cytosol)

22. ATP:nucleoside-diphosphate phosphatransferase (rxn01678), EC 2.7.4.6
   ATP + dUDP <-> ADP + dUTP  (cytosol)

23. dUTP nucleotidohydrolase (rxn01519), EC 3.6.1.19, 3.6.1.23
   H2O + dUTP -> PPi + dUMP  (cytosol)

24. 5'-nucleotidase (dUMP) (rxn01521), EC 3.1.3.5, 3.1.3.5
   H2O + dUMP -> Phosphate + H+ + Deoxyuridine  (cytosol)

25. ATP:deoxyuridine 5'-phosphotransferase (rxn01518), EC 2.7.1.21
   ATP + Deoxyuridine -> ADP + dUMP  (cytosol)

26. dUTP:cytidine 5'-phosphotransferase (rxn01706), EC 2.7.1.48
   dUTP + Cytidine -> CMP + dUDP  (cytosol)

27. Ribonucleotide reductase: UTP (rxn05236), EC 1.17.4.2
   UTP + trdrd -> H2O + dUTP + trdox  (cytosol)

28. UDPglucose pyrophosphohydrolase (rxn00212), EC 3.6.1.8, 3.6.1.9, 3.6.1.45
   H2O + UDP-glucose -> Glucose-1-phosphate + UMP  (cytosol)

29. Cytidine-5'-monophosphate phosphoribo(deoxyribo)hydrolase (rxn00362), EC 3.2.2.10
   H2O + CMP <-> ribose-5-phosphate + Cytosine  (cytosol)

30. Cytosine aminohydrolase (rxn00717), EC 3.5.4.1
   H2O + H+ + Cytosine -> NH3 + Uracil  (cytosol)

31. Cytidine-5'-monophosphate phosphohydrolase (rxn00363), EC 3.1.3.5, 3.1.3.5
   H2O + CMP -> Phosphate + H+ + Cytidine  (cytosol)

32. ATP:cytidine 5'-phosphotransferase (rxn00365), EC 2.7.1.48
   ATP + Cytidine -> ADP + CMP  (cytosol)

33. GTP:cytidine 5'-phosphotransferase (rxn00369), EC 2.7.1.48
   GTP + Cytidine -> GDP + CMP  (cytosol)

34. ITP:cytidine 5'-phosphotransferase (rxn00707), EC 2.7.1.48
   ITP + Cytidine -> CMP + IDP  (cytosol)

35. Cytidine aminohydrolase (rxn01368), EC 3.5.4.5
   H2O + H+ + Cytidine -> NH3 + Uridine  (cytosol)

36. dGTP:cytidine 5'-phosphotransferase (rxn01510), EC 2.7.1.48
   dGTP + Cytidine -> CMP + dGDP  (cytosol)

37. ATP:CMP phosphotransferase (rxn00364), EC 2.7.4.14
   ATP + CMP <-> ADP + CDP  (cytosol)

38. Carbon-dioxide:L-glutamine amido-ligase (ADP-forming, (rxn00414), EC 6.3.5.5
   H2O + 2 ATP + L-Glutamine + H2CO3 -> 2 ADP + Phosphate + L-Glutamate + H+ + Carbamoylphosphate  (cytosol)

39. Carbamoyl-phosphate:L-aspartate carbamoyltransferase (rxn01018), EC 2.1.3.2
   L-Aspartate + Carbamoylphosphate -> Phosphate + 2 H+ + N-Carbamoyl-L-aspartate  (cytosol)

40. (S)-Dihydroorotate amidohydrolase (rxn01465), EC 3.5.2.3
   H2O + S-Dihydroorotate <-> H+ + N-Carbamoyl-L-aspartate  (cytosol)

41. 5-Methylcytosine aminohydrolase (rxn01025), EC 3.5.4.1
   H2O + H+ + 5-Methylcytosine -> NH3 + Thymine  (cytosol)

42. ATP:dTMP phosphotransferase (rxn01513), EC 2.7.4.12, 2.7.4.9
   ATP + dTMP <-> ADP + dTDP  (cytosol)

43. 5,6-Dihydrouracil amidohydrolase (rxn01626), EC 3.5.2.2
   H2O + Hydrouracil -> H+ + 3-Ureidopropanoate  (cytosol)

44. Deoxycytidine aminohydrolase (rxn01800), EC 3.5.4.14, 3.5.4.5
   H2O + H+ + Deoxycytidine -> NH3 + Deoxyuridine  (cytosol)

45. 5,6-Dihydrothymine amidohydrolase (rxn02190), EC 3.5.2.2
   H2O + Dihydrothymine -> H+ + 3-Ureidoisobutyrate  (cytosol)

46. 2',3'-Cyclic UMP 3'-nucleotidohydrolase (rxn02522), EC 3.1.4.16
   H2O + 2',3'-Cyclic UMP -> 3'-UMP  (cytosol)

47. Uridine 3'-monophosphate phosphohydrolase (rxn01367), EC 3.1.3.6
   H2O + 3'-UMP -> Phosphate + H+ + Uridine  (cytosol)

48. 2',3'-Cyclic CMP 3'-nucleotidohydrolase (rxn02762), EC 3.1.4.16
   H2O + 2',3'-Cyclic CMP -> 3'-CMP  (cytosol)

49. Cytidine 3'-phosphate phosphohydrolase (rxn01704), EC 3.1.3.6
   H2O + 3'-CMP -> Phosphate + H+ + Cytidine  (cytosol)

50. TRDR (rxn05289), EC 1.6.4.5, 1.8.1.9
   NADP + trdrd -> NADPH + H+ + trdox  (cytosol)

51. 2'-Deoxyuridine 5'-diphosphate:oxidized-thioredoxin (rxn06075), EC 1.17.4.1
   UDP + trdrd -> H2O + dUDP + trdox  (cytosol)

52. (S)-Dihydroorotate:oxygen oxidoreductase (rxn01360), EC 1.3.3.1, 1.3.99.11
   O2 + S-Dihydroorotate -> H2O2 + Orotate  (cytosol)

53. (S)-Dihydroorotate:(acceptor) oxidoreductase (rxn01361), EC 1.3.1.14, 1.3.99.11, 1.3.3.2
   NADH + H+ + Orotate -> NAD + S-Dihydroorotate  (cytosol)

54. (S)-dihydroorotate:quinone oxidoreductase (rxn14299), EC 1.3.5.2
   S-Dihydroorotate + Chinone -> Orotate + Quinol  (cytosol)

55. Orotidine-5'-phosphate:pyrophosphate phosphoribosyltransferase (rxn01362), EC 2.4.2.10
   PRPP + Orotate -> PPi + Orotidylic acid  (cytosol)